1596.253 (emmamglass/ProbioticsAndWomensHealth): Thiamine metabolism
Organism: Lactobacillus gasseri
6 reactions and 8 genes.
The model file names no subsystems; reactions are grouped by the subsystem or pathway that their identifiers have in BiGG, VMH, KEGG or MetaCyc, so a group may be only a fragment of its pathway.
Identifiers like ljo:LJ_0406 are KEGG genes, often of other species, which seem to stand in for this genome's matching genes.

1. 1-Deoxy-D-Xylulose-5-Phosphate Synthase, EC 2.2.1.7
   Pyruvate + H+ + Glyceraldehyde3-phosphate → 1-deoxy-D-xylulose5-phosphate + CO2  (cytosol)
   Genes: ljo:LJ_0406 or lpw:LpgJCM5343_03480

2. Hydroxymethylpyrimidine Kinase (Phosphorylating), EC 2.7.1.49
   Toxopyrimidine + ATP ⇌ ADP + H+ + 4-Amino-5-phosphomethyl-2-methylpyrimidine  (cytosol)
   Genes: lga:LGAS_1782

3. Hydroxymethylpyrimidine Phosphokinase, EC 2.7.4.7
   4-Amino-5-phosphomethyl-2-methylpyrimidine + ATP ⇌ 4-Amino-2-methyl-5-diphosphomethylpyrimidine + ADP  (cytosol)
   Genes: lga:LGAS_1782

4. Rxnqt-4191.D, EC 3.1.3.-, 3.1.3.100, 3.1.3.2
   Thiamine phosphate + H2O → Thiamin + Phosphate + H+  (cytosol)
   Genes: psuu:Psuf_007680 or lga:LGAS_0765 or llm:llmg_1854 or ney:NCS13_1_1563

5. Thiamine Pyrophosphokinase, EC 2.7.6.2
   ATP + Thiamin ⇌ AMP + TPP + H+  (cytosol)
   Genes: lga:LGAS_0767

6. Thiamin Diphosphate Phosphohydrolase, EC 3.6.1.15
   TPP + H2O ⇌ Phosphate + H+ + Thiamine phosphate  (cytosol)
   Genes: psuu:Psuf_007680 or lga:LGAS_0765 or ney:NCS13_1_1563

Genes: psuu:Psuf_007680, lga:LGAS_0765, llm:llmg_1854, ney:NCS13_1_1563, lga:LGAS_0767, ljo:LJ_0406, lpw:LpgJCM5343_03480, lga:LGAS_1782